C4 photosynthetic carbon assimilation cycle, NAD-ME type in Gemmata massiliana
Subsystem of Gemmata_massiliana (AuReMe/HoloInteract), a genome-scale metabolic model of Gemmata massiliana. It holds 3 reactions and 5 genes.

reaction | equation | compartment | EC | gene rule | PMID
MALATE-DEH-RXN: malate dehydrogenase | (S)-malate + NAD+ ⇌ oxaloacetate + NADH + H+ | cytosol | - | SOIL9_RS28820 | -
PYRUVATEORTHOPHOSPHATE-DIKINASE-RXN: pyruvate, phosphate dikinase | pyruvate + phosphate + ATP ⇌ H+ + phosphoenolpyruvate + AMP + diphosphate | cytosol | - | SOIL9_RS07975 | -
RXN0-5224: carbonic anhydrase | hydrogencarbonate + H+ ⇌ CO2 + H2O | cytosol | - | (SOIL9_RS10260) or (SOIL9_RS27340) or (SOIL9_RS39060) | -